# Cardiolipin Biosynthesis CL(22:6(4Z,7Z,10Z,13Z,16Z,19Z)/22:6(4Z,7Z,10Z,13Z,16Z,19Z)/22:6(4Z,7Z,10Z,13Z,16Z,19Z)/18:1(9Z)) (SMP0288074)

Organism: Homo sapiens
Category: Metabolite Pathway / Metabolic

## Description
Cardiolipin (CL) is an important component of the inner mitochondrial membrane where it constitutes about 20% of the total lipid composition. It is essential for the optimal function of numerous enzymes that are involved in mitochondrial energy metabolism (Wikipedia). Cardiolipin biosynthesis occurs mainly in the mitochondria, but there also exists an alternative synthesis route for CDP-diacylglycerol that takes place in the endoplasmic reticulum. This second route may supplement this pathway. All membrane-localized enzymes are coloured dark green in the image. First, dihydroxyacetone phosphate (or glycerone phosphate) from glycolysis is used by the cytosolic enzyme glycerol-3-phosphate dehydrogenase [NAD(+)] to synthesize sn-glycerol 3-phosphate. Second, the mitochondrial outer membrane enzyme glycerol-3-phosphate acyltransferase esterifies an acyl-group to the sn-1 position of sn-glycerol 3-phosphate to form 1-acyl-sn-glycerol 3-phosphate (lysophosphatidic acid or LPA). Third, the enzyme 1-acyl-sn-glycerol-3-phosphate acyltransferase converts LPA into phosphatidic acid (PA or 1,2-diacyl-sn-glycerol 3-phosphate) by esterifying an acyl-group to the sn-2 position of the glycerol backbone. PA is then transferred to the inner mitochondrial membrane to continue cardiolipin synthesis. Fourth, magnesium-dependent phosphatidate cytidylyltransferase catalyzes the conversion of PA into CDP-diacylglycerol. Fifth, CDP-diacylglycerol--glycerol-3-phosphate 3-phosphatidyltransferase synthesizes phosphatidylglycerophosphate (PGP). Sixth, phosphatidylglycerophosphatase and protein-tyrosine phosphatase dephosphorylates PGP to form phosphatidylglycerol (PG). Last, cardiolipin synthase catalyzes the synthesis of cardiolipin by transferring a phosphatidyl group from a second CDP-diacylglycerol to PG. It requires a divalent metal cation cofactor.

## References
PMID 16678169, PMID 21173190, PMID 22409430, PMID 16460752, PMID 24549054, PMID 7772607, PMID 14702039, PMID 17974005